# Nucleotide metabolism - Rhizorhabdus wittichii DC-6
KEGG pathway sphd01232
Organism: Rhizorhabdus wittichii DC-6 (Prokaryotes > Bacteria > Alphaproteobacteria > Rhizorhabdus)
Projected from a reference pathway through KEGG orthologs, so not all of it need apply to this organism.
Class: Pathway map

[Deoxyribonucleotide biosynthesis, ADP/GDP/CDP/UDP => dATP/dGTP/dCTP/dUTP (module M00053, complete in this genome)]
Step 1: ADP => dADP. dADP + Thioredoxin disulfide + H2O <=> Thioredoxin + ADP (R02017, EC 1.17.4.1). Catalysed by ribonucleoside-diphosphate reductase alpha chain: HY78_19030; ribonucleoside-diphosphate reductase beta chain: HY78_19020.
Step 2: dADP <=> dATP. ATP + dADP <=> ADP + dATP (R01137, EC 2.7.4.6). Catalysed by nucleoside-diphosphate kinase: HY78_27790.
Step 3: New starting compound: GDP => dGDP. dGDP + Thioredoxin disulfide + H2O <=> GDP + Thioredoxin (R02019, EC 1.17.4.1). Catalysed by ribonucleoside-diphosphate reductase alpha chain: HY78_19030; ribonucleoside-diphosphate reductase beta chain: HY78_19020.
Step 4: dGDP <=> dGTP. ATP + dGDP <=> ADP + dGTP (R01857, EC 2.7.4.6). Catalysed by nucleoside-diphosphate kinase: HY78_27790.
Step 5: New starting compound: CDP => dCDP. dCDP + Thioredoxin disulfide + H2O <=> Thioredoxin + CDP (R02024, EC 1.17.4.1). Catalysed by ribonucleoside-diphosphate reductase alpha chain: HY78_19030; ribonucleoside-diphosphate reductase beta chain: HY78_19020.
Step 6: dCDP <=> dCTP. ATP + dCDP <=> ADP + dCTP (R02326, EC 2.7.4.6). Catalysed by nucleoside-diphosphate kinase: HY78_27790.
Step 7: New starting compound: UDP <=> dUDP. dUDP + Thioredoxin disulfide + H2O <=> Thioredoxin + UDP (R02018, EC 1.17.4.1). Catalysed by ribonucleoside-diphosphate reductase alpha chain: HY78_19030; ribonucleoside-diphosphate reductase beta chain: HY78_19020.
Step 8: dUDP <=> dUTP. ATP + dUDP <=> ADP + dUTP (R02331, EC 2.7.4.6). Catalysed by nucleoside-diphosphate kinase: HY78_27790.

[Pyrimidine deoxyribonucleotide biosynthesis, UDP => dTTP (module M00938, complete in this genome)]
Step 1: UDP <=> dUDP. Reaction R02018 (HY78_19030, HY78_19020), as in step 7 of module M00053.
Step 2: dUDP <=> dUTP. Reaction R02331 (HY78_27790), as in step 8 of module M00053.
Step 3: dUTP => dUMP. dUTP + H2O <=> dUMP + Diphosphate (R02100, EC 3.6.1.23). Catalysed by dUTP diphosphatase: HY78_00045.
Step 4: dUMP => dTMP. dUMP + 5,10-Methylenetetrahydrofolate <=> Dihydrofolate + dTMP (R02101, EC 2.1.1.45). Catalysed by thymidylate synthase: HY78_05310.
Step 5: dTMP => dTDP. ATP + dTMP <=> ADP + dTDP (R02094, EC 2.7.4.9). Catalysed by dTMP kinase: HY78_25655.
Step 6: dTDP <=> dTTP. ATP + dTDP <=> ADP + dTTP (R02093, EC 2.7.4.6). Catalysed by nucleoside-diphosphate kinase: HY78_27790.

[Guanine ribonucleotide biosynthesis, IMP => GDP,GTP (module M00050, complete in this genome)]
Step 1: IMP => Xanthosine 5'-phosphate. IMP + NAD+ + H2O <=> Xanthosine 5'-phosphate + NADH + H+ (R01130, EC 1.1.1.205). Catalysed by IMP dehydrogenase: HY78_26070.
Step 2: Xanthosine 5'-phosphate => GMP. ATP + Xanthosine 5'-phosphate + Ammonia <=> AMP + Diphosphate + GMP (R01230, EC 6.3.5.2). Catalysed by GMP synthase (glutamine-hydrolysing): HY78_19965, HY78_20375. Alternatively: ATP + Xanthosine 5'-phosphate + L-Glutamine + H2O <=> AMP + Diphosphate + GMP + L-Glutamate (R01231, EC 6.3.5.2). Catalysed by GMP synthase (glutamine-hydrolysing): HY78_19965, HY78_20375.
Step 3: GMP <=> GDP. ATP + GMP <=> ADP + GDP (R00332, EC 2.7.4.8). Catalysed by guanylate kinase: HY78_11945.
Step 4: GDP <=> GTP. ATP + GDP <=> ADP + GTP (R00330, EC 2.7.4.6). Catalysed by nucleoside-diphosphate kinase: HY78_27790.

[Pyrimidine ribonucleotide biosynthesis, UMP => UDP/UTP,CDP/CTP (module M00052, complete in this genome)]
Step 1: UMP <=> UDP. ATP + UMP <=> ADP + UDP (R00158, EC 2.7.4.22). Catalysed by uridylate kinase: HY78_25770.
Step 2: UDP <=> UTP. ATP + UDP <=> ADP + UTP (R00156, EC 2.7.4.6). Catalysed by nucleoside-diphosphate kinase: HY78_27790.
Step 3: UTP => CTP. ATP + UTP + Ammonia <=> ADP + Orthophosphate + CTP (R00571, EC 6.3.4.2). Catalysed by CTP synthase: HY78_13775. Alternatively: ATP + UTP + L-Glutamine + H2O <=> ADP + Orthophosphate + CTP + L-Glutamate (R00573, EC 6.3.4.2). Catalysed by CTP synthase: HY78_13775.
Step 4: CTP <=> CDP. ATP + CDP <=> ADP + CTP (R00570, EC 2.7.4.6). Catalysed by nucleoside-diphosphate kinase: HY78_27790.

[Adenine ribonucleotide biosynthesis, IMP => ADP,ATP (module M00049, complete in this genome)]
Step 1: IMP => N6-(1,2-Dicarboxyethyl)-AMP. GTP + IMP + L-Aspartate <=> GDP + Orthophosphate + N6-(1,2-Dicarboxyethyl)-AMP (R01135, EC 6.3.4.4). Catalysed by adenylosuccinate synthase: HY78_01725.
Step 2: N6-(1,2-Dicarboxyethyl)-AMP => AMP. N6-(1,2-Dicarboxyethyl)-AMP <=> Fumarate + AMP (R01083, EC 4.3.2.2). Catalysed by adenylosuccinate lyase: HY78_02945.
Step 3: AMP <=> ADP. ATP + AMP <=> 2 ADP (R00127, EC 2.7.4.3). Catalysed by adenylate kinase: HY78_08000, HY78_19910.
Step 4: ADP <=> ATP. ATP + NDP <=> ADP + Nucleoside triphosphate (R00331, EC 2.7.4.6). Catalysed by nucleoside-diphosphate kinase: HY78_27790.

[Adenine ribonucleotide degradation, AMP => Urate (module M00958, partly present)]
Step 1: AMP => IMP. Reaction R00181. No gene is listed for this step.
Step 2: IMP => Inosine. IMP + H2O <=> Inosine + Orthophosphate (R01126, EC 3.1.3.5). Catalysed by 5'/3'-nucleotidase: HY78_23465.
Step 3: From the substrate of step 1: AMP => Adenosine. AMP + H2O <=> Adenosine + Orthophosphate (R00183, EC 3.1.3.5). Catalysed by 5'/3'-nucleotidase: HY78_23465.
Step 4: Adenosine => Inosine. Adenosine + H2O <=> Inosine + Ammonia (R01560, EC 3.5.4.4). Catalysed by purine-nucleoside/S-methyl-5'-thioadenosine phosphorylase / adenosine deaminase: HY78_01180.
Step 5: Inosine <=> Hypoxanthine. Inosine + Orthophosphate <=> Hypoxanthine + alpha-D-Ribose 1-phosphate (R01863, EC 2.4.2.1). Catalysed by purine-nucleoside/S-methyl-5'-thioadenosine phosphorylase / adenosine deaminase: HY78_01180.
Step 6: Hypoxanthine => Xanthine. Reaction R01768 or R01769. No gene is listed for this step.
Step 7: Xanthine => Urate. Reaction R02103 or R02107. No gene is listed for this step.

[Guanine ribonucleotide degradation, GMP => Urate (module M00959, partly present)]
Step 1: GMP => Guanosine. GMP + H2O <=> Guanosine + Orthophosphate (R01227, EC 3.1.3.5). Catalysed by 5'/3'-nucleotidase: HY78_23465.
Step 2: Guanosine <=> Guanine. Guanosine + Orthophosphate <=> Guanine + alpha-D-Ribose 1-phosphate (R02147, EC 2.4.2.1). Catalysed by purine-nucleoside/S-methyl-5'-thioadenosine phosphorylase / adenosine deaminase: HY78_01180.
Step 3: Guanine => Xanthine. Guanine + H2O <=> Xanthine + Ammonia (R01676, EC 3.5.4.3). Catalysed by guanine deaminase: HY78_10875.
Step 4: Xanthine => Urate. Reaction R02103 or R02107. No gene is listed for this step.

[Further reactions]
AMP => Adenine. AMP + H2O <=> Adenine + D-Ribose 5-phosphate (R00182, EC 3.2.2.4). Catalysed by AMP nucleosidase: HY78_12165.
Adenine => Hypoxanthine. Adenine + H2O <=> Hypoxanthine + Ammonia (R01244, EC 3.5.4.2). Catalysed by adenine deaminase: HY78_13105.
dGTP => Deoxyguanosine. dGTP + H2O <=> Deoxyguanosine + Triphosphate (R01856, EC 3.1.5.1). Catalysed by dGTPase: HY78_04540.
dGMP => Deoxyguanosine. dGMP + H2O <=> Deoxyguanosine + Orthophosphate (R01968, EC 3.1.3.5). Catalysed by 5'/3'-nucleotidase: HY78_23465.
dGMP <=> dGDP. ATP + dGMP <=> ADP + dGDP (R02090, EC 2.7.4.8). Catalysed by guanylate kinase: HY78_11945.
UMP => Uridine. UMP + H2O <=> Uridine + Orthophosphate (R00963, EC 3.1.3.5). Catalysed by 5'/3'-nucleotidase: HY78_23465.
CMP => Cytidine. CMP + H2O <=> Cytidine + Orthophosphate (R00511, EC 3.1.3.5). Catalysed by 5'/3'-nucleotidase: HY78_23465.
CMP <=> CDP. ATP + CMP <=> ADP + CDP (R00512, EC 2.7.4.25). Catalysed by CMP/dCMP kinase: HY78_13225.
Cytidine => Uridine. Cytidine + H2O <=> Uridine + Ammonia (R01878, EC 3.5.4.5). Catalysed by cytidine deaminase: HY78_03920.
dUMP => dUDP. ATP + dUMP <=> ADP + dUDP (R02098, EC 2.7.4.9). Catalysed by dTMP kinase: HY78_25655.
dUMP => Deoxyuridine. dUMP + H2O <=> Deoxyuridine + Orthophosphate (R02102, EC 3.1.3.5). Catalysed by 5'/3'-nucleotidase: HY78_23465.
Deoxyuridine => dUMP. ATP + Deoxyuridine <=> ADP + dUMP (R02099, EC 2.7.1.21). Catalysed by thymidine kinase: HY78_05175.
dCMP => Deoxycytidine. dCMP + H2O <=> Deoxycytidine + Orthophosphate (R01664, EC 3.1.3.5). Catalysed by 5'/3'-nucleotidase: HY78_23465.
dCMP <=> dCDP. ATP + dCMP <=> ADP + dCDP (R01665, EC 2.7.4.25). Catalysed by CMP/dCMP kinase: HY78_13225.
Deoxycytidine => Deoxyuridine. Deoxycytidine + H2O <=> Deoxyuridine + Ammonia (R02485, EC 3.5.4.5). Catalysed by cytidine deaminase: HY78_03920.
dCTP => dUTP. dCTP + H2O <=> dUTP + Ammonia (R02325, EC 3.5.4.13). Catalysed by dCTP deaminase: HY78_03925.
dTMP => Thymidine. dTMP + H2O <=> Thymidine + Orthophosphate (R01569, EC 3.1.3.5). Catalysed by 5'/3'-nucleotidase: HY78_23465.
Thymidine => dTMP. ATP + Thymidine <=> ADP + dTMP (R01567, EC 2.7.1.21). Catalysed by thymidine kinase: HY78_05175.
Thymidine <=> Thymine. Thymidine + Orthophosphate <=> Thymine + 2-Deoxy-D-ribose 1-phosphate (R01570, EC 2.4.2.4). Catalysed by thymidine phosphorylase: HY78_08250, HY78_24695, HY78_28250.
dTTP => dTMP. dTTP + H2O <=> dTMP + Diphosphate (R11323, EC 3.6.1.9, 3.6.1.-). Catalysed by nucleoside triphosphate diphosphatase: HY78_26890; nucleoside triphosphate pyrophosphatase: HY78_03615, HY78_11340.
Adenosine <=> Adenine. Adenosine + Orthophosphate <=> Adenine + alpha-D-Ribose 1-phosphate (R01561, EC 2.4.2.1). Catalysed by purine-nucleoside/S-methyl-5'-thioadenosine phosphorylase / adenosine deaminase: HY78_01180.
Xanthosine 5'-phosphate => Xanthosine. Xanthosine 5'-phosphate + H2O <=> Xanthosine + Orthophosphate (R02719, EC 3.1.3.5). Catalysed by 5'/3'-nucleotidase: HY78_23465.
ATP => AMP. ATP + H2O <=> AMP + Diphosphate (R00087, EC 3.6.1.9). Catalysed by nucleoside triphosphate diphosphatase: HY78_26890.
GTP => GMP. GTP + H2O <=> GMP + Diphosphate (R00426, EC 3.6.1.9). Catalysed by nucleoside triphosphate diphosphatase: HY78_26890.
UTP => UMP. UTP + H2O <=> UMP + Diphosphate (R00662, EC 3.6.1.9, 3.6.1.-). Catalysed by nucleoside triphosphate diphosphatase: HY78_26890; nucleoside triphosphate pyrophosphatase: HY78_03615, HY78_11340.
CTP => CMP. CTP + H2O <=> CMP + Diphosphate (R00515, EC 3.6.1.9, 3.6.1.-). Catalysed by nucleoside triphosphate diphosphatase: HY78_26890; nucleoside triphosphate pyrophosphatase: HY78_03615, HY78_11340.
XTP => Xanthosine 5'-phosphate. XTP + H2O <=> Xanthosine 5'-phosphate + Diphosphate (R02720, EC 3.6.1.66). Catalysed by XTP/dITP diphosphohydrolase: HY78_23825.
dIDP <=> dITP. ATP + dIDP <=> ADP + dITP (R03530, EC 2.7.4.6). Catalysed by nucleoside-diphosphate kinase: HY78_27790.
dITP => 2'-Deoxyinosine 5'-phosphate. dITP + H2O <=> 2'-Deoxyinosine 5'-phosphate + Diphosphate (R03531, EC 3.6.1.66). Catalysed by XTP/dITP diphosphohydrolase: HY78_23825.
2'-Deoxyinosine 5'-phosphate => Deoxyinosine. 2'-Deoxyinosine 5'-phosphate + H2O <=> Deoxyinosine + Orthophosphate (R12958, EC 3.1.3.5). Catalysed by 5'/3'-nucleotidase: HY78_23465.
IDP <=> ITP. ATP + IDP <=> ADP + ITP (R00722, EC 2.7.4.6). Catalysed by nucleoside-diphosphate kinase: HY78_27790.
dAMP <=> dADP. ATP + dAMP <=> ADP + dADP (R01547, EC 2.7.4.3). Catalysed by adenylate kinase: HY78_08000, HY78_19910.
dAMP => Deoxyadenosine. dAMP + H2O <=> Deoxyadenosine + Orthophosphate (R02088, EC 3.1.3.5). Catalysed by 5'/3'-nucleotidase: HY78_23465.

[Modules complete in this genome]
Adenine ribonucleotide biosynthesis, IMP => ADP,ATP (M00049)
Guanine ribonucleotide biosynthesis, IMP => GDP,GTP (M00050)
Pyrimidine ribonucleotide biosynthesis, UMP => UDP/UTP,CDP/CTP (M00052)
Deoxyribonucleotide biosynthesis, ADP/GDP/CDP/UDP => dATP/dGTP/dCTP/dUTP (M00053)
Pyrimidine deoxyribonucleotide biosynthesis, UDP => dTTP (M00938)
